# Ascorbate and aldarate metabolism - Gordonia sp. 135
KEGG pathway god00053
Organism: Gordonia sp. 135 (Prokaryotes > Bacteria > Actinomycetota > Gordonia)
The steps and any description are KEGG's general ones. This genome's genes are matched to them by orthology.
Only part of this genome's gene assignments is listed here.
Class: Metabolism > Carbohydrate metabolism

## Reactions
- UDP-glucose => UDP-glucuronate. UDP-glucose + H2O + 2 NAD+ <=> UDP-glucuronate + 2 NADH + 2 H+ (R00286, EC 1.1.1.22). Catalysed by UDPglucose 6-dehydrogenase: GKZ92_05375, GKZ92_20670.
- L-Gulonate <=> L-Gulono-1,4-lactone. L-Gulono-1,4-lactone + H2O <=> L-Gulonate (R02933, EC 3.1.1.17). Catalysed by gluconolactonase: GKZ92_14360.
- D-Glucuronolactone <=> D-Glucarate. D-Glucuronolactone + NAD+ + 2 H2O <=> D-Glucarate + NADH + H+ (R02957, EC 1.2.1.3). Catalysed by aldehyde dehydrogenase (NAD+): GKZ92_04155, GKZ92_05815, GKZ92_05870, GKZ92_07550, GKZ92_18360.
- 2,5-Dioxopentanoate <=> 2-Oxoglutarate. 2,5-Dioxopentanoate + NADP+ + H2O <=> 2-Oxoglutarate + NADPH + H+ (R00264, EC 1.2.1.3). Catalysed by aldehyde dehydrogenase (NAD+): GKZ92_04155, GKZ92_05815, GKZ92_05870, GKZ92_07550, GKZ92_18360.
